One subsystem of 1613.511 (emmamglass/ProbioticsAndWomensHealth), a genome-scale metabolic model of Limosilactobacillus fermentum: 10 reactions and 16 genes.
The model file names no subsystems; reactions are grouped by the subsystem or pathway that their identifiers have in BiGG, VMH, KEGG or MetaCyc, so a group may be only a fragment of its pathway.
Gene identifiers with a prefix, such as dho:Dia5BBH33_04970, appear to be sequence matches in KEGG and can belong to other species.

reaction | equation | compartment | EC | gene rule | PMID
5-amino-6-(5-phosphoribitylamino)uracil phosphatase | 5-Amino-6--5-phosphoribitylaminouracil + H2O => 4--1-D-Ribitylamino-5-aminouracil + Phosphate | cytosol | 3.1.3.-, 3.1.3.104 | dho:Dia5BBH33_04970 or lor:AYI71_09865 or bcl:ABC2088 or skl:C7J89_03350 or lfe:LAF_1200 or lpd:AYR62_11490 or erm:EYR00_04730 or bso:BSNT_07547 | -
5-amino-6-(D-ribitylamino)uracil butanedionetransferase | 4--1-D-Ribitylamino-5-aminouracil + 3-4-dihydroxy-2-butanone4-phosphate => 6-7-Dimethyl-8--1-D-ribityllumazine + 2 H2O + Phosphate + H+ | cytosol | 2.5.1.78 | lfe:LAF_0773 | -
6,7-Dimethyl-8-(1-D-ribityl)lumazine:6,7-dimethyl-8-(1-D-ribityl) | H+ + 2 6-7-Dimethyl-8--1-D-ribityllumazine => Riboflavin + 4--1-D-Ribitylamino-5-aminouracil | cytosol | 2.5.1.9 | lff:LBFF_0800 | -
ATP:riboflavin 5'-phosphotransferase | ATP + Riboflavin <=> ADP + FMN | cytosol | 2.7.1.26 | sbr:SY1_23010 or clo:HMPREF0868_0253 or lfe:LAF_0736 | -
Fmn Hydrolase | H2O + FMN => Riboflavin + Phosphate + H+ | cytosol | 3.1.3.-, 3.1.3.102, 3.1.3.2 | lor:AYI71_09865 or skl:C7J89_03350 or lpd:AYR62_11490 or erm:EYR00_04730 | -
ATP:FMN adenylyltransferase | ATP + FMN => PPi + FAD | cytosol | 2.7.7.2 | sbr:SY1_23010 or clo:HMPREF0868_0253 or lfe:LAF_0736 | -
3,4-Dihydroxy-2-butanone 4-phosphate synthase | D-Ribulose5-phosphate => 3-4-dihydroxy-2-butanone4-phosphate + Formate + H+ | cytosol | 4.1.99.12 | lff:LBFF_0799 or lfe:LAF_1772 | -
GTP 7,8-8,9-dihydrolase (diphosphate-forming) | 3 H2O + GTP => 2,5-Diamino-6-(5'-phosphoribosylamino)-4-pyrimidineone + PPi + Formate + 3 H+ | cytosol | 3.5.4.25 | lff:LBFF_0799 or lfe:LAF_1772 | -
2,5-Diamino-6-hydroxy-4-(5-phosphoribosylamino)-pyrimidine 2-aminohydrolase | H2O + H+ + 2,5-Diamino-6-(5'-phosphoribosylamino)-4-pyrimidineone => 5-Amino-6--5-phosphoribosylaminouracil + NH3 | cytosol | 3.5.4.26 | lfe:LAF_0776 | -
5-Amino-6-(5-Phosphoribitylamino)Uracil:Nadp+ 1'-Oxidoreductase | NADP + 5-Amino-6--5-phosphoribitylaminouracil <=> NADPH + H+ + 5-Amino-6--5-phosphoribosylaminouracil | cytosol | 1.1.1.193 | lfe:LAF_0776 | -

Genes: dho:Dia5BBH33_04970, lor:AYI71_09865, bcl:ABC2088, skl:C7J89_03350, lfe:LAF_1200, lpd:AYR62_11490, erm:EYR00_04730, bso:BSNT_07547, lff:LBFF_0799, lfe:LAF_1772, sbr:SY1_23010, clo:HMPREF0868_0253, lfe:LAF_0736, lfe:LAF_0776, lfe:LAF_0773, lff:LBFF_0800

Subsystem: Riboflavin metabolism